Aspergillus_iDU1756 (27410/27410-group-assigment-group_6_coool): Reactions with no subsystem (part 8 of 8)
Organism: an organism or community that the file does not name
1294 reactions and 1401 genes.

- Dodecanoyl-CoA (peroxisomal) + Proton (energy metabolism) (peroxisomal) + FAD (peroxisomal) -> FADH2 (peroxisomal) + Dodec-2-enoyl-CoA (peroxisomal) in the peroxisome. Acyl-CoA dehydrogenase, encoded by 1120387 or 1115661 or 1163003 or 1224118 or 1102292 or 1163716 or 1152605 or 1161175 or 1159860 or 1146501 or 1170726. Closed in the default model.
- Proton (energy metabolism) (peroxisomal) + Tetradecanoyl-CoA (peroxisomal) + FAD (peroxisomal) -> FADH2 (peroxisomal) + Tetradec-2-enoyl-CoA (peroxisomal) in the peroxisome. Acyl-CoA dehydrogenase, encoded by 1120387 or 1115661 or 1163003 or 1224118 or 1102292 or 1163716 or 1152605 or 1161175 or 1159860 or 1146501 or 1170726. Closed in the default model.
- Proton (energy metabolism) (peroxisomal) + Hexadecanoyl-CoA (peroxisomal) + FAD (peroxisomal) -> FADH2 (peroxisomal) + Hexadec-2-enoyl-CoA (peroxisomal) in the peroxisome. Acyl-CoA dehydrogenase, encoded by 1120387 or 1115661 or 1163003 or 1224118 or 1102292 or 1163716 or 1152605 or 1161175 or 1159860 or 1146501 or 1170726. Closed in the default model.
- Octadecanoyl-CoA (peroxisomal) + Proton (energy metabolism) (peroxisomal) + FAD (peroxisomal) -> FADH2 (peroxisomal) + Octadec-2-enoyl-CoA (peroxisomal) in the peroxisome. Acyl-CoA dehydrogenase, encoded by 1146501 or 1170726 or 1163003 or 1115661 or 1163716 or 1152605 or 1102292 or 1161175 or 1224118 or 1120387 or 1159860. Closed in the default model.
- 5,10-Methylenetetrahydrofolate (peroxisomal) + NADPH (peroxisomal) + Proton (energy metabolism) (peroxisomal) -> NADP(+) (peroxisomal) + 5-Methyltetrahydrofolate (peroxisomal) in the peroxisome. Methylenetetrahydrofolate reductase (NADPH), encoded by 1121585 or 1099435.
- Proton (energy metabolism) (peroxisomal) + Eicosanoyl-CoA (peroxisomal) + FAD (peroxisomal) -> FADH2 (peroxisomal) + Eicos-2-enoyl-CoA (peroxisomal) in the peroxisome. Long-chain-acyl-CoA dehydrogenase, encoded by 1146501 or 1170726 or 1163003 or 1115661 or 1163716 or 1152605 or 1102292 or 1161175 or 1224118 or 1120387 or 1159860.
- Eicos-2-enoyl-CoA (peroxisomal) + H2O (peroxisomal) <-> 3-hydroxyeicosanoyl-CoA (peroxisomal) in the peroxisome. Enoyl-CoA hydratase, encoded by 1105895 or 1177783 or 1151932 or 1106429 or 1186501 or 1115373 or 1163716 or 1100425 or 1120387.
- Proton (energy metabolism) (peroxisomal) + Eicosanoyl-CoA (peroxisomal) + FAD (peroxisomal) -> FADH2 (peroxisomal) + Eicos-2-enoyl-CoA (peroxisomal) in the peroxisome. Acyl-CoA dehydrogenase, encoded by 1146501 or 1170726 or 1163003 or 1115661 or 1163716 or 1152605 or 1102292 or 1161175 or 1224118 or 1120387 or 1159860. Closed in the default model.
- Proton (energy metabolism) (peroxisomal) + Nonadecanoyl-CoA (peroxisomal) + FAD (peroxisomal) -> FADH2 (peroxisomal) + Nonadec-2-enoyl-CoA (peroxisomal) in the peroxisome. Long-chain-acyl-CoA dehydrogenase, encoded by 1146501 or 1170726 or 1163003 or 1115661 or 1163716 or 1152605 or 1102292 or 1161175 or 1224118 or 1120387 or 1159860.
- Nonadec-2-enoyl-CoA (peroxisomal) + H2O (peroxisomal) <-> 3-hydroxynonadecanoyl-CoA (peroxisomal) in the peroxisome. Enoyl-CoA hydratase, encoded by 1105895 or 1177783 or 1151932 or 1106429 or 1186501 or 1115373 or 1163716 or 1100425 or 1120387.
- Proton (energy metabolism) (peroxisomal) + Nonadecanoyl-CoA (peroxisomal) + FAD (peroxisomal) -> FADH2 (peroxisomal) + Nonadec-2-enoyl-CoA (peroxisomal) in the peroxisome. Acyl-CoA dehydrogenase, encoded by 1146501 or 1170726 or 1163003 or 1115661 or 1163716 or 1152605 or 1102292 or 1161175 or 1224118 or 1120387 or 1159860. Closed in the default model.
- ATP + D-Glycerate -> Proton (energy metabolism) + 3-Phospho-D-glycerate + ADP in the cytoplasm. glycerate 3-kinase, encoded by 1181057.
- 1,3-Bisphospho-D-glycerate + ADP <-> ATP + 3-Phospho-D-glycerate in the cytoplasm. Phosphoglycerate kinase, encoded by 1147902.
- 3-Phospho-D-glycerate <-> 2-Phospho-D-glycerate in the cytoplasm. Phosphoglycerate mutase, encoded by 1183192 or 1124492 or 1145619.
- ATP + Citrate + Coenzyme A -> Oxaloacetate + Orthophosphate + ADP + Acetyl-CoA in the cytoplasm. ATP:citrate oxaloacetate-lyase ((pro-3S)-CH2COO- -acetyl-CoA) (ATP-dephosphorylating), encoded by 1111358 and 1146862 and 1145379.
- Coenzyme A + ATP + Butanoic acid -> Proton (energy metabolism) + Pyrophosphate + Butanoyl-CoA + AMP in the cytoplasm. Butanoate:CoA ligase (AMP-forming), no gene assigned.
- H2O (mitochondrial) + Crotonoyl-CoA (mitochondrial) <-> (S)-3-Hydroxybutanoyl-CoA (mitochondrial) in the mitochondria. (3R)-3-Hydroxyacyl-CoA hydro-lyase, encoded by 1105895.
- GTP + H2O -> 2-Amino-4-hydroxy-6-(erythro-1,2,3-trihydroxypropyl)-dihydropteridine triphosphate + Proton (energy metabolism) + Formate in the cytoplasm. GTP cyclohydrolase I, encoded by 1114983.
- 2-Amino-4-hydroxy-6-(erythro-1,2,3-trihydroxypropyl)-dihydropteridine triphosphate + 3 H2O -> 3 Proton (energy metabolism) + 3 Orthophosphate + 2-Amino-4-hydroxy-6-(D-erythro-1,2,3-trihydroxypropyl)-7,8-dihydropteridine in the cytoplasm. Glycerophosphatase, alkaline phosphatase; nucleoside triphosphatase, encoded by 1099494 or 1184281 or 1168289.
- 2-Amino-4-hydroxy-6-(D-erythro-1,2,3-trihydroxypropyl)-7,8-dihydropteridine -> Proton (energy metabolism) + Glycolaldehyde + 2-Amino-4-hydroxy-6-hydroxymethyl-7,8-dihydropteridine in the cytoplasm. Dihydroneopterin aldolase, encoded by 1185989.
- ATP + 2-Amino-4-hydroxy-6-hydroxymethyl-7,8-dihydropteridine -> Proton (energy metabolism) + 2-Amino-7,8-dihydro-4-hydroxy-6-(diphosphooxymethyl)pteridine + AMP in the cytoplasm. 6-Hydroxymethyl-7,8 dihydropterin pyrophosphokinase, encoded by 1186085.
- 4-Aminobenzoate + 2-Amino-7,8-dihydro-4-hydroxy-6-(diphosphooxymethyl)pteridine -> Pyrophosphate + Dihydropteroate in the cytoplasm. Dihydropteroate synthase, encoded by 1186085.
- Pyridoxamine + Oxygen + H2O -> Hydrogen peroxide + Pyridoxal + NH3 in the cytoplasm. pyridoxamine 5'-phosphate oxidase, encoded by 1170176.
- Pyridoxamine + ATP -> Proton (energy metabolism) + ADP + Pyridoxamine phosphate in the cytoplasm. pyridoxine kinase, encoded by 1142282.
- Oxygen + H2O + Pyridoxamine phosphate -> Pyridoxal phosphate + Hydrogen peroxide + NH3 in the cytoplasm. pyridoxamine 5'-phosphate oxidase, encoded by 1170176.
- Pyridoxal phosphate + L-Histidine -> 4-amino-2-methyl-5-phosphomethylpyrimidine in the cytoplasm. pyrimidine precursor biosynthesis enzyme, encoded by 1144966.
- Pyridoxine + ATP -> Pyridoxine phosphate + Proton (energy metabolism) + ADP in the cytoplasm. pyridoxine kinase, encoded by 1142282.
- Pyridoxine phosphate + Oxygen -> Pyridoxal phosphate + Hydrogen peroxide in the cytoplasm. pyridoxamine 5'-phosphate oxidase, encoded by 1170176.
- GTP + 3 H2O -> 3 Proton (energy metabolism) + Pyrophosphate + Formate + 2,5-diamino-6-hydroxy-4-(5'-phosphoribosylamino)-pyrimidine in the cytoplasm. GTP 7,8-8,9-dihydrolase (diphosphate-forming), encoded by 47468 or 1133631 or 1123188.
- 3 Arabinan (extracellular) -> 3 H2O (extracellular) + L-Arabinose (extracellular) in the extracellular. alpha-N-arabinofuranosidase, encoded by 1116622 or 1159267 or 38549 or 1183516 or 1148559 or 1107655.
- H2O (extracellular) + Pectin (extracellular) -> Methanol (extracellular) + Pectate (extracellular) in the extracellular. pectinesterase, encoded by 1215756 or 1137796 or 1111223.
- Pectate (extracellular) + H2O (extracellular) -> Proton (energy metabolism) (extracellular) + D-Galacturonate (extracellular) in the extracellular. polygalacturonase, encoded by 1149968 or 1165009 or 1178374 or 1183154 or 1226482 or 1171920 or 1107081 or 1145813 or 1186687 or 1142822 or 1084547 or 1229200 or 1118594 or 1141671 or 1143631 or 1126871 or 1153352 or 1134428 or 1180726 or 1180887 or 1178550 or 1160216.
- Proton (energy metabolism) (extracellular) + Oxalate (extracellular) -> CO2 (extracellular) + Formate (extracellular) in the extracellular. Oxalate decarboxylase, encoded by 1137436 or 1163877.
- Pectate (extracellular) + H2O (extracellular) -> 2 Proton (energy metabolism) (extracellular) + Digalacturonate (extracellular) in the extracellular. polygalacturonase, encoded by 1149968 or 1142822 or 1165009 or 1084547 or 1229200 or 1178374 or 1118594 or 1183154 or 1141671 or 1143631 or 1226482 or 1126871 or 1171920 or 1107081 or 1153352 or 1134428 or 1180726 or 1180887 or 1178550 or 1145813 or 1186687 or 1160216.
- Digalacturonate (extracellular) + H2O (extracellular) -> 2 D-Galacturonate (extracellular) in the extracellular. galacturan 1,4-alpha-galacturonidase, encoded by 1149968 or 1145813 or 1186687 or 1165009 or 1178374 or 1183154 or 1226482 or 1171920 or 1107081.
- ATP + D-Galacturonate -> Proton (energy metabolism) + ADP + 1-phospho-alpha-D-galacturonate in the cytoplasm. Galacturonokinase, no gene assigned.
- UTP + 1-phospho-alpha-D-galacturonate <-> Pyrophosphate + UDP-galacturonate in the cytoplasm. Galacturonate-1-phosphate uridylyl transferase, no gene assigned.
- L-Rhamnose <-> L-rhamnulose in the cytoplasm. L-Rhamnose isomerase, no gene assigned.
- Mannan (extracellular) + H2O (extracellular) -> D-Mannose (extracellular) in the extracellular. beta-mannanase, encoded by 1102867 or 1160135 or 1142884 or 1086428 or 1083364.
- ATP + D-Mannose -> Proton (energy metabolism) + ADP + D-Mannose 6-phosphate in the cytoplasm. Hexokinase (hxk) (mannokinase), encoded by 1145180 or 1143262 or 1155494 or 1170464.
- alpha-D-Mannose 1-phosphate <-> D-Mannose 6-phosphate in the cytoplasm. Phosphomannomutase, encoded by 132771.
- GTP + alpha-D-Mannose 1-phosphate -> GDP-mannose + Pyrophosphate in the cytoplasm. Mannose-1-phosphate guanylyltransferase, encoded by 1035270 or 204833.
- H2O (extracellular) + Fructan (extracellular) -> D-Fructose (extracellular) in the extracellular. fructan beta-fructosidase, encoded by 1183203.
- Cellulose (extracellular) + H2O (extracellular) -> Cellobiose (extracellular) in the extracellular. endoglucanase, encoded by 1162736 or 1164595 or 1108924 or 1117716 or 1142168 or 1186628 or 1109949 or 1183023 or 1161570 or 1086428 or 1125014 or 1160649 or 182430 or 1187253 or 1102814 or 1164625.
- Cellobiose (extracellular) + H2O (extracellular) -> 2 beta-D-Glucose (extracellular) in the extracellular. beta-glucosidase, encoded by 1030027 or 1159464 or 1189264 or 1126962 or 1173382 or 1147525 or 1117636 or 1157877 or 1105418 or 1180118 or 1187703 or 1099883 or 1104174 or 1158719 or 1158713 or 1126209.
- D-Glucose (extracellular) <-> 0.67 beta-D-Glucose (extracellular) + 0.33 alpha-D-Glucose (extracellular) in the extracellular. Non enzymatic reaction, no gene assigned.
- beta-D-Glucose (extracellular) + Oxygen (extracellular) -> d-Glucono-1,5-lactone (extracellular) + Hydrogen peroxide (extracellular) in the extracellular. Glucose oxidase (goxC), encoded by 1173668 or 1084145 or 1132679.
- d-Glucono-1,5-lactone (extracellular) + H2O (extracellular) -> D-Gluconate (extracellular) in the extracellular. Gluconolactonase (lactonase), encoded by 1107630.
- D-Gluconate (extracellular) <-> Gluconate (dissociated) (extracellular) + 0.0063 Proton (extracellular proton production from acid dissociation reactions) in the extracellular. Gluconic disassociation, no gene assigned.
- Citrate (extracellular) <-> Citrate (dissociated) (extracellular) + 0.0244 Proton (extracellular proton production from acid dissociation reactions) in the extracellular. Citric disassociation, no gene assigned.
- D-Lactate (extracellular) <-> Lactate (dissociated) (extracellular) + 0.0043 Proton (extracellular proton production from acid dissociation reactions) in the extracellular. Lactic disassociation, no gene assigned.
- Acetate (extracellular) <-> 0.0006 Proton (extracellular proton production from acid dissociation reactions) + Acetate (dissociated) (extracellular) in the extracellular. Acetate disassociation, no gene assigned.
- Oxalate (extracellular) <-> Oxalate (dissociated) (extracellular) + 0.6524 Proton (extracellular proton production from acid dissociation reactions) in the extracellular. Oxalic disassociation, no gene assigned.
- Succinate (extracellular) <-> Succinate (dissociated) (extracellular) + 0.0022 Proton (extracellular proton production from acid dissociation reactions) in the extracellular. Succinic disassociation, no gene assigned.
- (S)-Malate (extracellular) <-> Malate (dissociated) (extracellular) + 0.0124 Proton (extracellular proton production from acid dissociation reactions) in the extracellular. Malic disassociation, no gene assigned.
- 2 Hydrogen peroxide (extracellular) -> Oxygen (extracellular) + 2 H2O (extracellular) in the extracellular. Catalase (catR), encoded by 1204436 or 1116766 or 1158108 or 1137750 or 1155727 or 1119521 or 1181451 or 1228383 or 1201726 or 1142077.
- Quercetin (extracellular) + Oxygen (extracellular) -> Carbon monoxide (extracellular) + 2-Protocatechoylphloroglucinolcarboxylate (extacellular) in the extracellular. quercetin 2,3-dioxygenase, encoded by 1181780.
- alpha-D-Glucose (extracellular) <-> beta-D-Glucose (extracellular) in the extracellular. r1e, no gene assigned.
- 6 Cellulose (extracellular) -> 2 D-Glucose (extracellular) + 2 Cellobiose (extracellular) in the extracellular. cellulose 1,4-beta-cellobiosidase (non-reducing end), encoded by 1162736 or 1164595 or 1108924 or 1117716 or 1142168 or 1186628 or 1109949 or 1183023 or 1161570 or 1086428 or 1125014 or 1160649 or 182430 or 1187253 or 1102814 or 1164625.
- Cellobiose + H2O -> 2 beta-D-Glucose in the cytoplasm. beta-glucosidase, encoded by 1030027 or 1159464 or 1189264 or 1126962 or 1173382 or 1147525 or 1117636 or 1157877 or 1105418 or 1180118 or 1187703 or 1099883 or 1104174 or 1158719 or 1158713 or 1126209.
- Xylans (extracellular) + H2O (extracellular) -> D-Xylose (extracellular) in the extracellular. beta-D-xylosidase 4, encoded by 1156695.
- Starch (extracellular) + H2O (extracellular) -> alpha-D-Glucose (extracellular) + Amylose (extracellular) in the extracellular. amylo-alpha-1,6-glucosidase, encoded by 1156564.
- H2O (extracellular) + Amylose (extracellular) -> alpha-D-Glucose (extracellular) in the extracellular. amylo-alpha-1,6-glucosidase, encoded by 1156564.
- Starch (extracellular) + H2O (extracellular) -> Dextrin (extracellular) in the extracellular. alpha-amylase, encoded by 1185323 or 1099157 or 1147022 or 1157659 or 1118002 or 1114763 or 1163055 or 1081535 or 1094259.
- Dextrin (extracellular) + H2O (extracellular) -> alpha-D-Glucose (extracellular) in the extracellular. glucoamylase, encoded by 1166799.
- Starch (extracellular) + H2O (extracellular) -> alpha-D-Glucose (extracellular) in the extracellular. glucoamylase, encoded by 1166799.
- Starch + Orthophosphate -> Amylose + alpha-D-Glucose 1-phosphate in the cytoplasm. starch phosphorylase, encoded by 178461.
- 1,3-beta-D-Glucan (extracellular) + H2O (extracellular) -> alpha-D-Glucose (extracellular) in the extracellular. glucan 1,3-beta-glucosidase, encoded by 1188538 and 1127838 and 1166315 and 1168243 and 1179270 and 1082604 and 1122775 and 1180495 and 1107461 and 1146214 and 1162209 and 1151422.
- Maltose (extracellular) + H2O (extracellular) -> 2 alpha-D-Glucose (extracellular) in the extracellular. Alpha-glucosidase (Maltase) (aglA/aglU), encoded by 1101452 or 1185323 or 1180885 or 1146704 or 1117636 or 40261 or 1081535.
- H2O + Lactose -> alpha-D-Glucose + D-Galactose in the cytoplasm. Beta-galactosidase, encoded by 1162768 or 1126962 or 1131121 or 1206174 or 1130037 or 1211965 or 1099883.
- H2O (extracellular) + Lactose (extracellular) -> D-Galactose (extracellular) + alpha-D-Glucose (extracellular) in the extracellular. Beta-galactosidase (lacA), encoded by 1162768 or 1126962 or 1131121 or 1206174 or 1130037 or 1211965 or 1099883.
- H2O (extracellular) + Stachyose (extracellular) <-> Raffinose (extracellular) + D-Galactose (extracellular) in the extracellular. alpha-galactosidase, encoded by 1145000 or 1114396 or 1098926 or 1095176 or 1181768 or 1099887.
- Raffinose (extracellular) + H2O (extracellular) <-> D-Galactose (extracellular) + Sucrose (extracellular) in the extracellular. alpha-galactosidase, encoded by 1145000 or 1114396 or 1098926 or 1095176 or 1181768 or 1099887.
- H2O (extracellular) + Sucrose (extracellular) -> D-Fructose (extracellular) + alpha-D-Glucose (extracellular) in the extracellular. Invertase (suc1), encoded by 1185323 or 1146704 or 1117636 or 1101452 or 1180885 or 40261 or 1081535 or 1183203 or 1130053.
- H2O (extracellular) + Melibiose (extracellular) -> D-Galactose (extracellular) + alpha-D-Glucose (extracellular) in the extracellular. Alpha-galactosidase (melibiase) (aglA, aglC), encoded by 1145000 or 1114396 or 1098926 or 1095176 or 1181768 or 1099887.
- Dimethylterephthalate + H2O <-> Methanol + Monomethylterephthalate in the cytoplasm. Dimethylterephthalate esterase, no gene assigned.
- Methanol + Oxygen -> Hydrogen peroxide + Formaldehyde in the cytoplasm. Methanol:oxygen oxidereductase, encoded by 1128838. Closed in the default model.
- H2O + Monomethylterephthalate <-> Terephthalate + Methanol in the cytoplasm. Dimethylterephthalate esterase, no gene assigned.
- Coenzyme A + ATP + Ferulic acid -> Proton (energy metabolism) + Pyrophosphate + trans-feruloyl-CoA + AMP in the cytoplasm. Ferulate:CoA ligase (AMP-forming), encoded by 1160752 or 1155683 or 1181351 or 1094006 or 1118413.
- H2O + trans-feruloyl-CoA <-> 4-hydroxy-3-methoxyphenyl-beta-hydroxypropionyl-CoA in the cytoplasm. trans-feruloyl-CoA hydratase, no gene assigned.
- Tannic acid (extracellular) + 10 H2O (extracellular) -> 10 Gallic acid (extracellular) + alpha-D-Glucose (extracellular) in the extracellular. tannin acyl hydrolase (tannase), encoded by 1082298 and 172914 and 1125571 and 1098047 and 1114588 and 1187426 and 1138908 and 1149420 and 1185597 and 1090214 and 1123274 and 1153838 and 1149971.
- Oxygen + H2O + n-butylamine <-> Hydrogen peroxide + Butanal + NH3 in the cytoplasm. Amine oxidase (maoN, AO-I, AO-II), encoded by 45789 or 1120791 or 1155673 or 1116243 or 1185552 or 1165383.
- 2 5-aminolevulinate -> Proton (energy metabolism) + 2 H2O + porphobilinogen in the cytoplasm. 5-aminolevulinate hydro-lyase (adding 5-aminolevulinate and cyclizing; porphobilinogen-forming), encoded by 1147760.
- H2O + 4 porphobilinogen -> hydroxymethylbilane + 4 NH3 in the cytoplasm. porphobilinogen:(4-[2-carboxyethyl]-3-[carboxymethyl]pyrrol-2-yl)methyltransferase (hydrolysing), encoded by 1226042 or 1117413.
- hydroxymethylbilane -> H2O + uroporphyrinogen III in the cytoplasm. hydroxymethylbilane hydro-lyase(cyclizing), encoded by 1180306.
- Pyrophosphate + H2O -> Proton (energy metabolism) + 2 Orthophosphate in the cytoplasm. Inorganic diphosphatase, encoded by 1136017.
- L-Lactate (mitochondrial) + 2 Ferricytochrome c (mitochondrial) -> Pyruvate (mitochondrial) + 2 Ferrocytochrome c (mitochondrial) in the mitochondria. Lactic acid dehydrogenase, encoded by 1115539 or 1222710 or 1178321 or 1133420 or 1153771 or 1164660.
- D-Lactate (mitochondrial) + 2 Ferricytochrome c (mitochondrial) -> Pyruvate (mitochondrial) + 2 Ferrocytochrome c (mitochondrial) in the mitochondria. Mitochondrial enzyme D-lactate ferricytochrome c oxidoreductase, encoded by 1084705 or 1170860 or 1147220 or 1208821 or 47113.
- Oxygen + NADPH -> Hydrogen peroxide + NADP(+) in the cytoplasm. NADPH oxidase, encoded by 1155382.
- 2 Hydrogen peroxide -> Oxygen + 2 H2O in the cytoplasm. Catalase (catR), encoded by 1204436 or 1116766 or 1158108 or 1137750 or 1155727 or 1119521 or 1181451 or 1228383 or 1201726 or 1142077.
- Glycine (mitochondrial) + H-protein-lipoyllysine (mitochondrial) -> CO2 (mitochondrial) + H-protein-S-aminomethyldihydrolipoyllysine (mitochondrial) in the mitochondria. Aminomethyltransferase (2.1.2.10, 1.4.4.2 and 1.8.1.4 lumped), encoded by 1161480.
- L-Threonine (mitochondrial) -> 2-Oxobutanoate (mitochondrial) + NH3 (mitochondrial) in the mitochondria. Threonine dehydratase, encoded by 1130448 or 1186916 or 1126090 or 1119488.
- 2 H2O + alpha-Aminopropiononitrile -> L-Alanine + NH3 in the cytoplasm. Nitrilase, encoded by 1101697 or 1114009 or 52578 or 1225758 or 1182456 or 1160997 or 1182808 or 40928 or 1123739.
- gamma-Amino-gamma-cyanobutanoate + 2 H2O -> L-Glutamate + NH3 in the cytoplasm. Nitrilase, encoded by 1101697 or 1114009 or 52578 or 1225758 or 1182456 or 1160997 or 1182808 or 40928 or 1123739.
- ATP + GDP <-> GTP + ADP in the cytoplasm. Nucleoside-diphosphate kinase, encoded by 1141315.
- ITP + AMP <-> IDP + ADP in the cytoplasm. Adenylate kinase, encoded by 1171139.
- IDP + H2O -> IMP + Orthophosphate in the cytoplasm. Inosine diphosphatase, encoded by 1179837.
- H2O + AMP -> Orthophosphate + Adenosine in the cytoplasm. 5'-nucleotidase, encoded by 128775.
- 5-hydroxyisourate + H2O -> Allantoin + CO2 in the cytoplasm. Hydroxyisourate hydrolase + spontaneous conversion, encoded by 1144741.
- Allantoin + H2O <-> Allantoate in the cytoplasm. Allantoinase, encoded by 1156031.
- Oxygen + (S)-Dihydroorotate -> Orotate + Hydrogen peroxide in the cytoplasm. Dihydroorotate dehydrogenase, encoded by 1213910.
- ATP + UDP <-> UTP + ADP in the cytoplasm. Nucleoside-diphosphate kinase, encoded by 1141315.
- N-Acetyl-D-glucosamine 1-phosphate + UTP <-> Pyrophosphate + UDP-N-acetyl-D-glucosamine in the cytoplasm. UDP-N-acetylglucosamine pyrophosphorylase, encoded by 1182867.
- UDP-N-acetyl-D-glucosamine -> UDP + Chitin in the cytoplasm. Chitin synthase (chs1, chs2), encoded by 1213726 or 1105099 or 1180669 or 1141222 or 1174618 or 1153587 or 1227672 or 1143346 or 1115313.
- H2O + Chitin -> N-Acetyl-D-glucosamine in the cytoplasm. Chitinase (Endochitinase), encoded by 1088919 or 1133825 or 196559 or 1182017 or 1152313 or 1129677 or 1180887 or 1150288 or 1177639 or 1165650 or 1161341 or 1086727 or 1152903 or 127214 or 1154391 or 1160118.
- H2O + N-Acetyl-D-glucosamine -> Acetate + D-Glucosamine in the cytoplasm. N-acetylglucosamine deacetylase, encoded by 1188295 or 1096039.
- H2O + Chitin -> N-Acetyl-D-glucosamine in the cytoplasm. N-Acetyl-beta-glucosaminidase, encoded by 1088919 or 1133825 or 196559 or 1182017 or 1152313 or 1129677 or 1180887 or 1150288 or 1177639 or 1165650 or 1161341 or 1086727 or 1152903 or 127214 or 1154391 or 1160118. Closed in the default model.
- 4 H2O + 3 Chitin -> 3 Proton (energy metabolism) + 3 Acetate + Chitosan in the cytoplasm. Chitin deacetylase, encoded by 1089031 or 45285.
- UDP-N-acetyl-D-glucosamine <-> UDP-N-acetyl-D-galactosamine in the cytoplasm. UDP-N-acetylglucosamine 4-epimerase, encoded by 1122260.
- H2O + UTP -> 2 Proton (energy metabolism) + Pyrophosphate + UMP in the cytoplasm. inosine triphosphate pyrophosphatase, encoded by 1025854.
- ATP + UTP + NH3 -> 2 Proton (energy metabolism) + CTP + Orthophosphate + ADP in the cytoplasm. CTP synthase, encoded by 1146023.
- GTP + H2O -> 2 Proton (energy metabolism) + Pyrophosphate + GMP in the cytoplasm. inosine triphosphate pyrophosphatase, encoded by 1025854.
- CMP + H2O -> Orthophosphate + Cytidine in the cytoplasm. 5'-nucleotidase, encoded by 128775.
- GTP + Cytidine -> CMP + Proton (energy metabolism) + GDP in the cytoplasm. Uridine kinase, encoded by 1127973.
- H2O + Cytidine -> NH3 + Uridine in the cytoplasm. Cytidine deaminase, encoded by 1146259.
- CMP + H2O -> D-Ribose 5-phosphate + Cytosine in the cytoplasm. CMP glycosylase, no gene assigned.
- H2O + dCMP -> Deoxycytidine + Orthophosphate in the cytoplasm. 5'-nucleotidase, encoded by 128775.
- Deoxycytidine + H2O -> Deoxyuridine + NH3 in the cytoplasm. Deoxycytidine deaminase, encoded by 1146259.
- ATP -> Pyrophosphate + 3',5'-Cyclic AMP in the cytoplasm. Adenylate cyclase, encoded by 1223346.
- H2O + 3',5'-Cyclic AMP -> Proton (energy metabolism) + AMP in the cytoplasm. 3',5'-cyclic-nucleotide phosphodiesterase, encoded by 1204916.
- H2O + 3',5'-Cyclic dAMP -> dAMP in the cytoplasm. 3',5'-cyclic-nucleotide phosphodiesterase, encoded by 1204916.
- H2O + 3',5'-Cyclic IMP -> IMP in the cytoplasm. 3',5'-cyclic-nucleotide phosphodiesterase, encoded by 1204916.
- GTP -> Pyrophosphate + 3',5'-Cyclic GMP in the cytoplasm. Adenylate cyclase, encoded by 1223346.
- H2O + 3',5'-Cyclic GMP -> Proton (energy metabolism) + GMP in the cytoplasm. 3',5'-cyclic-nucleotide phosphodiesterase, low affinity, encoded by 1204916.
- AMP (mitochondrial) + ITP (mitochondrial) <-> ADP (mitochondrial) + IDP (mitochondrial) in the mitochondria. Adenylate kinase, encoded by 1171139 and 1144337 and 50815 and 1108026.
- 2 H2O + 3-cyanopyridine -> Nicotinate + NH3 in the cytoplasm. benzonitrilase, encoded by 1101697 or 1114009 or 52578 or 1225758 or 1182456 or 1160997 or 1182808 or 40928.
- ATP + D-Glycerate -> Proton (energy metabolism) + 3-Phospho-D-glycerate + ADP in the cytoplasm. ATP:(R)-glycerate 3-phosphotransferase, encoded by 1181057.
- 2 H2O + 3-Indoleacetonitrile -> Indoleacetate + NH3 in the cytoplasm. Nitrilase, encoded by 1101697 or 1114009 or 52578 or 1225758 or 1182456 or 1160997 or 1182808 or 40928 or 1123739.
- Orthophosphate + ADP <-> ATP + H2O in the cytoplasm. conversion between ADP and ATP, no gene assigned. Closed in the default model.
- ATP + H2O -> Proton (energy metabolism) + Orthophosphate + ADP in the cytoplasm. Adenosinetriphosphatase, encoded by 1157186 or 1111001 or 1200727 or 1209150 or 1183461.
- Cellulose (extracellular) + H2O (extracellular) -> beta-D-Glucose (extracellular) in the extracellular. glucan 1,4-beta-glucosidase, encoded by 1030027 or 1159464 or 1189264 or 1126962 or 1173382 or 1147525 or 1117636 or 1157877 or 1105418 or 1180118 or 1187703 or 1099883 or 1104174 or 1158719 or 1158713 or 1126209.
- H2O (extracellular) + Stachyose (extracellular) -> Manninotriose (extracellular) + D-Fructose (extracellular) in the extracellular. stachyose fructohydrolase, encoded by 1183203 or 1130053.
- Galactan (extracellular) + H2O (extracellular) -> D-Galactose (extracellular) in the extracellular. galactan galactohydrolase, encoded by 1162768 or 1126962 or 1131121 or 1206174 or 1130037 or 1211965 or 1099883.
- Digallate (extracellular) + H2O (extracellular) -> 2 Gallic acid (extracellular) in the extracellular. digallate acylhydrolase, encoded by 1082298 or 172914 or 1125571 or 1114588 or 1149420 or 1185597 or 1123274 or 1153838 or 1098047 or 1187426 or 1138908 or 1090214 or 1149971.
- Phytate (extracellular) + 4 H2O (extracellular) -> 1D-myo-Inositol 1,4-bisphosphate (extracellular) + 4 Orthophosphate (extracellular) in the extracellular. phytate degradation, encoded by 1207585 or 1109743 or 1081814 or 1183547.
- H2O (extracellular) + Chlorogenate (extracellular) -> Caffeate (extracellular) + Quinate (extracellular) in the extracellular. chlorogenate hydrolase, encoded by 1184088.
- H2O (extracellular) + Linamarin (extracellular) -> beta-D-Glucose (extracellular) + Acetone cyanohydrin (extracellular) in the extracellular. linamarase, encoded by 1159464 or 1126962 or 1173382 or 1147525 or 1104174 or 1158719 or 1158713 or 1181663 or 1123700 or 1030027 or 1189264 or 1117636 or 1157877 or 1105418 or 1180118 or 1187703 or 1099883 or 1126209.
- Amygdalin (extracellular) + H2O (extracellular) -> D-Glucose (extracellular) + Prunasin (extracellular) in the extracellular. amygdalin beta-glucosidase, encoded by 1159464 or 1126962 or 1173382 or 1147525 or 1104174 or 1158719 or 1158713 or 1181663 or 1123700 or 1030027 or 1189264 or 1117636 or 1157877 or 1105418 or 1180118 or 1187703 or 1099883 or 1126209.
- H2O (extracellular) + Prunasin (extracellular) -> D-Glucose (extracellular) + Mandelonitrile (extracellular) in the extracellular. prunasin beta-D-glucohydrolase, encoded by 1159464 or 1126962 or 1173382 or 1147525 or 1104174 or 1158719 or 1158713 or 1181663 or 1123700 or 1030027 or 1189264 or 1117636 or 1157877 or 1105418 or 1180118 or 1187703 or 1099883 or 1126209.
- Mandelonitrile (extracellular) -> Hydrogen cyanide (extracellular) + Benzaldehyde (extracellular) in the extracellular. mandelonitrile lyase, no gene assigned.
- Penicillin G (extracellular) + H2O (extracellular) <-> 6-Aminopenicillanate (extracellular) + Phenylacetate (extracellular) in the extracellular. penicillin amidohydrolase, encoded by 1180848 or 1112728.
- 4-nitrophenyl phosphate (extracellular) + H2O (extracellular) -> 4-nitrophenol (extracellular) + Orthophosphate (extracellular) in the extracellular. 4-nitrophenyl phosphate phosphohydrolase, encoded by 1189246 or 1181574 or 1115461 or 1145506 or 1188260 or 205624 or 1114635 or 1099494 or 1184281 or 1175357 or 1168289 or 1166770 or 1169060 or 1080076 or 1119509 or 1092133 or 1188070 or 1168324 or 1184154 or 1207585 or 1115583 or 1164036 or 1126241 or 1126144 or 1203955 or 128935.
- H2O + Hydrogen cyanide -> Formamide in the cytoplasm. formamide hydro-lyase, encoded by 1118133.
- H2O + Phenylacetonitrile -> Phenylacetate + NH3 in the cytoplasm. phenylacetonitrile aminohydrolase, encoded by 1101697 or 1114009 or 52578 or 1225758 or 1182456 or 1160997 or 1182808 or 40928 or 1123739.
- Coenzyme A + ATP + Propionate <-> Pyrophosphate + Propionyl-CoA + AMP in the cytoplasm. Propanoate:CoA ligase (AMP-forming), encoded by 1208184.
- ATP + (R)-Pantothenate -> Proton (energy metabolism) + D-4'-Phosphopantothenate + ADP in the cytoplasm. Pantothenate kinase, encoded by 1185348.
- (R)-4'-Phosphopantothenoyl-L-cysteine -> Pantetheine 4'-phosphate + CO2 in the cytoplasm. Phosphopantothenate-cysteine decarboxylase, encoded by 1137876.
- thiamin diphosphate + H2O -> Proton (energy metabolism) + thiamin monophosphate + Orthophosphate in the cytoplasm. thiamin diphosphate phosphohydrolase, encoded by 1121239.
- ATP + D-Xylulose -> Proton (energy metabolism) + D-Xylulose 5-phosphate + ADP in the cytoplasm. Xylulose kinase, encoded by 1120560.
- ATP + D-Ribulose -> Proton (energy metabolism) + D-Ribulose 5-phosphate + ADP in the cytoplasm. Ribulokinase, encoded by 1099601.
- maleylacetoacetate <-> 4-Fumarylacetoacetate in the cytoplasm. Maleylacetoacetate isomerase, encoded by 1187486 or 1164435.
- H2O + 4-Fumarylacetoacetate -> Proton (energy metabolism) + Fumarate + Acetoacetate in the cytoplasm. Fumarylacetoacetase, encoded by 1185140 or 1127224 or 1167128.
- Vanillate -> CO2 + Guaiacol in the cytoplasm. vanillate decarboxylase, no gene assigned.
- Oxygen (peroxisomal) + L-Tryptophan (peroxisomal) -> L-Formylkynurenine (peroxisomal) in the peroxisome. Indol+B371:M371eamine 2,3-dioxygenases, Tryptophan 2,3-dioxygenase, encoded by 1148740 or 1142967 or 1187212.
- H2O + N-Acetyl-D-glucosamine 6-phosphate -> Acetate + D-Glucosamine 6-phosphate in the cytoplasm. N-acetylglucosamine-6-phosphate deacetylase, encoded by 1091958.
- N-Acetyl-D-glucosamine 6-phosphate <-> N-Acetyl-D-glucosamine 1-phosphate in the cytoplasm. Phosphoacetylglucosamine mutase, encoded by 212120.
- sirohydrochlorin -> siroheme in the cytoplasm. S-adenosyl-L-methionine:uroporphyrin-III C-methyltransferase, encoded by 1183953.
- 2 Hydrogen peroxide (peroxisomal) -> Oxygen (peroxisomal) + 2 H2O (peroxisomal) in the peroxisome. Catalase (catR), encoded by 1204436 or 1116766 or 1158108 or 1137750 or 1155727 or 1119521 or 1181451 or 1228383 or 1201726 or 1142077.
- Oxygen (peroxisomal) + urate (peroxisomal) + H2O (peroxisomal) <-> Hydrogen peroxide (peroxisomal) + 5-hydroxyisourate (peroxisomal) in the peroxisome. Uricase, encoded by 1144686 or 51359.
- O-Phospho-L-homoserine + H2O -> L-Threonine + Orthophosphate in the cytoplasm. Threonine synthase, encoded by 1108450.
- alpha-Isopropylmalate (mitochondrial) <-> H2O (mitochondrial) + 2-Isopropylmaleate (mitochondrial) in the mitochondria. 3-isopropylmalate dehydratase, encoded by 1158130 or 1103981 or 1120326.
- H2O (mitochondrial) + 2-Isopropylmaleate (mitochondrial) <-> (2R,3S)-3-Isopropylmalate (mitochondrial) in the mitochondria. 3-isopropylmalate dehydratase, encoded by 1158130.
- N-(5-Phospho-D-ribosyl)anthranilate -> 1-(2-Carboxyphenylamino)-1-deoxy-D-ribulose 5-phosphate in the cytoplasm. N-(5'-phosphoribosyl)-anthranilate isomerase (trpC), encoded by 1129421.
- Oxygen + Spermine + H2O <-> Hydrogen peroxide + Spermidine + 3-Aminopropanal in the cytoplasm. polyamine oxidase, encoded by 1100843 or 1099092 or 1158323 or 140652.
- Oxygen + H2O + 1,3-Diaminopropane <-> Hydrogen peroxide + 3-Aminopropanal + NH3 in the cytoplasm. primary-amine oxidase, encoded by 45789 or 1120791 or 1155673 or 1116243 or 1185552 or 1165383.
- Oxygen + Spermidine + H2O <-> Hydrogen peroxide + 4-Aminobutyraldehyde + 1,3-Diaminopropane in the cytoplasm. polyamine oxidase, encoded by 1100843 or 1099092 or 1158323 or 140652.
- Glutathione + H2O -> L-cysteinylglycine + L-Glutamate in the cytoplasm. gamma-glutamyltranspeptidase, encoded by 1205989 or 1149321 or 1152266 or 1158896.
- L-cysteinylglycine + H2O -> Glycine + L-Cysteine in the cytoplasm. L-cysteinylglycine dipeptidase, encoded by 1147347.
- Oxidized glutathione + NADPH -> 2 Glutathione + NADP(+) in the cytoplasm. glutathione:NADP+ oxidoreductase, encoded by 1166644.
- 2 Glutathione + Hydrogen peroxide -> Oxidized glutathione + 2 H2O in the cytoplasm. glutathione:hydrogen-peroxide oxidoreductase, encoded by 1158328.
- Reduced thioredoxin + UDP -> Oxidized thioredoxin + H2O + dUDP in the cytoplasm. Ribonucleotide reductase, small subunit (alt), beta chain, encoded by 1116124 and 1125889.
- L-Lysine + ATP + H2O -> Proton (energy metabolism) + L-Lysine + Orthophosphate + ADP in the cytoplasm. L-lysine transport via ABC system, no gene assigned.